Pathway: Pantothenate and CoA biosynthesis - Gordonia sp. YC-JH1
KEGG pathway goc00770
Organism: Gordonia sp. YC-JH1 (Prokaryotes > Bacteria > Actinomycetota > Gordonia)
Derived from the reference map by orthology, which does not show that the pathway is active here.
Class: Metabolism > Metabolism of cofactors and vitamins

Pantothenate biosynthesis, valine/L-aspartate => pantothenate (module M00119, partly present):
Step 1: L-Valine <=> 3-Methyl-2-oxobutanoic acid. L-Valine + 2-Oxoglutarate <=> 3-Methyl-2-oxobutanoic acid + L-Glutamate (R01214, EC 2.6.1.42). Catalysed by branched-chain amino acid aminotransferase: CXX93_10595.
Step 2: 3-Methyl-2-oxobutanoic acid => 2-Dehydropantoate. 5,10-Methylenetetrahydrofolate + 3-Methyl-2-oxobutanoic acid + H2O <=> Tetrahydrofolate + 2-Dehydropantoate (R01226, EC 2.1.2.11). Catalysed by 3-methyl-2-oxobutanoate hydroxymethyltransferase: panB (CXX93_10450).
Step 3: 2-Dehydropantoate <=> (R)-Pantoate. Reaction R02472. No gene is listed for this step.
Step 4: New starting compound: L-Aspartate => beta-Alanine. L-Aspartate <=> beta-Alanine + CO2 (R00489, EC 4.1.1.11). Catalysed by aspartate 1-decarboxylase: CXX93_05840.
Step 5: (R)-Pantoate + beta-Alanine => Pantothenate. ATP + (R)-Pantoate + beta-Alanine <=> AMP + Diphosphate + Pantothenate (R02473, EC 6.3.2.1). Catalysed by pantoate--beta-alanine ligase: CXX93_05835.

Coenzyme A biosynthesis, pantothenate => CoA (module M00120, partly present):
Step 1: Pantothenate => D-4'-Phosphopantothenate. ATP + Pantothenate <=> ADP + D-4'-Phosphopantothenate (R03018, EC 2.7.1.33). Catalysed by type I pantothenate kinase: CXX93_16635; type III pantothenate kinase: CXX93_05845.
Step 2: D-4'-Phosphopantothenate => (R)-4'-Phosphopantothenoyl-L-cysteine. Reaction R04230 or R04231. No gene is listed for this step.
Step 3: (R)-4'-Phosphopantothenoyl-L-cysteine => Pantetheine 4'-phosphate. Reaction R03269. No gene is listed for this step.
Step 4: Pantetheine 4'-phosphate <=> Dephospho-CoA. ATP + Pantetheine 4'-phosphate <=> Diphosphate + Dephospho-CoA (R03035, EC 2.7.7.3). Catalysed by pantetheine-phosphate adenylyltransferase: CXX93_14500.
Step 5: Dephospho-CoA => CoA. ATP + Dephospho-CoA <=> ADP + CoA (R00130, EC 2.7.1.24). Catalysed by dephospho-CoA kinase: CXX93_11340.

Further reactions:
- 3-Aminopropanal => beta-Alanine. 3-Aminopropanal + NAD+ + H2O <=> beta-Alanine + NADH + H+ (R00904, EC 1.2.1.3). Catalysed by aldehyde dehydrogenase (NAD+): CXX93_00355, CXX93_01615, CXX93_18570.
- Pantetheine 4'-phosphate <=> Dephospho-CoA. Dephospho-CoA + H2O <=> Pantetheine 4'-phosphate + AMP (R03036, EC 3.6.1.9). Catalysed by nucleoside triphosphate diphosphatase: CXX93_17130.
- CoA + Apo-[acyl-carrier protein] => Acyl-carrier protein + Adenosine 3',5'-bisphosphate. CoA + Apo-[acyl-carrier protein] <=> Adenosine 3',5'-bisphosphate + Acyl-carrier protein (R01625, EC 2.7.8.7). Catalysed by holo-[acyl-carrier protein] synthase: CXX93_15125.
- Pyruvate => (S)-2-Acetolactate. (S)-2-Acetolactate + CO2 <=> 2 Pyruvate (R00226, EC 2.2.1.6). Catalysed by acetolactate synthase I/II/III large subunit: CXX93_08835; acetolactate synthase I/III small subunit: CXX93_08840.
- (S)-2-Acetolactate => (R)-2,3-Dihydroxy-3-methylbutanoate. (R)-2,3-Dihydroxy-3-methylbutanoate + NADP+ <=> (S)-2-Acetolactate + NADPH + H+ (R04439, EC 1.1.1.86). Catalysed by ketol-acid reductoisomerase: CXX93_08845.
- (R)-2,3-Dihydroxy-3-methylbutanoate => 3-Methyl-2-oxobutanoic acid. (R)-2,3-Dihydroxy-3-methylbutanoate <=> 3-Methyl-2-oxobutanoic acid + H2O (R04441, EC 4.2.1.9). Catalysed by dihydroxy-acid dehydratase: CXX93_08820.
- Pantetheine => Pantetheine 4'-phosphate. ATP + Pantetheine <=> ADP + Pantetheine 4'-phosphate (R02971, EC 2.7.1.33). Catalysed by type I pantothenate kinase: CXX93_16635; type III pantothenate kinase: CXX93_05845.
- N-((R)-Pantothenoyl)-L-cysteine => (R)-4'-Phosphopantothenoyl-L-cysteine. ATP + N-((R)-Pantothenoyl)-L-cysteine <=> ADP + (R)-4'-Phosphopantothenoyl-L-cysteine (R04391, EC 2.7.1.33). Catalysed by type I pantothenate kinase: CXX93_16635; type III pantothenate kinase: CXX93_05845.

Modules complete in this genome:
- Valine/isoleucine biosynthesis, pyruvate => valine / 2-oxobutanoate => isoleucine (M00019)
